Cell Envelope Biosynthesis in an organism or community that the file does not name
Subsystem of 163 (SBRG/bigg_models), a genome-scale metabolic model of an organism or community that the file does not name. It holds 132 reactions and 50 genes.

1. 3-oxoacyl-[acyl-carrier-protein] reductase (n-C4:0), EC 1.1.1.100
   Acetoacetyl-ACP + NADPH + H+ <-> (3R)-3-Hydroxyacyl-[acyl-carrier protein] + NADP+  (cytosol)
   Genes: SFV_1113

2. 3-hydroxyacyl-[acyl-carrier-protein] dehydratase (n-C4:0), EC 4.2.1.58
   (3R)-3-Hydroxyacyl-[acyl-carrier protein] -> H2O + But-2-enoyl-[acyl-carrier protein]  (cytosol)
   Genes: SFV_0962 or SFV_0163

3. Enoyl-[acyl-carrier-protein] reductase (NADH) (n-C4:0), EC 2.3.1.-
   H+ + NADH + But-2-enoyl-[acyl-carrier protein] -> NAD+ + Butyryl-ACP (n-C4:0ACP)  (cytosol)
   Genes: SFV_1302

4. 3-oxoacyl-[acyl-carrier-protein] synthase (n-C6:0), EC 2.3.1.86
   Malonyl-[acyl-carrier protein] + Butyryl-ACP (n-C4:0ACP) + H+ -> CO2 + acyl carrier protein + 3-Oxohexanoyl-[acyl-carrier protein]  (cytosol)
   Genes: SFV_1115 or SFV_2392

5. 3-oxoacyl-[acyl-carrier-protein] reductase (n-C6:0), EC 1.1.1.100, 2.3.1.-, 2.3.1.85
   NADPH + H+ + 3-Oxohexanoyl-[acyl-carrier protein] <-> (R)-3-Hydroxyhexanoyl-[acyl-carrier protein] + NADP+  (cytosol)
   Genes: SFV_1113

6. 3-hydroxyacyl-[acyl-carrier-protein] dehydratase (n-C6:0), EC 2.3.1.-, 2.3.1.85, 2.3.1.86
   (R)-3-Hydroxyhexanoyl-[acyl-carrier protein] -> H2O + trans-Hex-2-enoyl-[acyl-carrier protein]  (cytosol)
   Genes: SFV_0962 or SFV_0163

7. Enoyl-[acyl-carrier-protein] reductase (NADH) (n-C6:0), EC 2.3.1.-
   trans-Hex-2-enoyl-[acyl-carrier protein] + H+ + NADH -> Hexanoyl-ACP (n-C6:0ACP) + NAD+  (cytosol)
   Genes: SFV_1302

8. 3-oxoacyl-[acyl-carrier-protein] synthase (n-C8:0), EC 2.3.1.86
   Hexanoyl-ACP (n-C6:0ACP) + Malonyl-[acyl-carrier protein] + H+ -> acyl carrier protein + CO2 + 3-Oxooctanoyl-[acyl-carrier protein]  (cytosol)
   Genes: SFV_2392 or SFV_1115

9. 3-oxoacyl-[acyl-carrier-protein] reductase (n-C8:0), EC 1.1.1.100, 2.3.1.-, 2.3.1.85
   NADPH + H+ + 3-Oxooctanoyl-[acyl-carrier protein] <-> NADP+ + (R)-3-Hydroxyoctanoyl-[acyl-carrier protein]  (cytosol)
   Genes: SFV_1113

10. 3-hydroxyacyl-[acyl-carrier-protein] dehydratase (n-C8:0), EC 2.3.1.-, 2.3.1.85, 2.3.1.86
   (R)-3-Hydroxyoctanoyl-[acyl-carrier protein] -> H2O + trans-Oct-2-enoyl-[acyl-carrier protein]  (cytosol)
   Genes: SFV_0962 or SFV_0163

11. Enoyl-[acyl-carrier-protein] reductase (NADH) (n-C8:0), EC 2.3.1.-
   H+ + NADH + trans-Oct-2-enoyl-[acyl-carrier protein] -> Octanoyl-ACP (n-C8:0ACP) + NAD+  (cytosol)
   Genes: SFV_1302

12. 3-oxoacyl-[acyl-carrier-protein] synthase (n-C10:0), EC 2.3.1.86
   Octanoyl-ACP (n-C8:0ACP) + Malonyl-[acyl-carrier protein] + H+ -> 3-Oxodecanoyl-[acyl-carrier protein] + CO2 + acyl carrier protein  (cytosol)
   Genes: SFV_2392 or SFV_1115

13. 3-oxoacyl-[acyl-carrier-protein] reductase (n-C10:0), EC 1.1.1.100, 2.3.1.-, 2.3.1.85
   NADPH + 3-Oxodecanoyl-[acyl-carrier protein] + H+ <-> (R)-3-Hydroxydecanoyl-[acyl-carrier protein] + NADP+  (cytosol)
   Genes: SFV_1113

14. 3-hydroxyacyl-[acyl-carrier-protein] dehydratase (n-C10:0), EC 2.3.1.-, 2.3.1.85, 2.3.1.86
   (R)-3-Hydroxydecanoyl-[acyl-carrier protein] -> trans-Dec-2-enoyl-[acyl-carrier protein] + H2O  (cytosol)
   Genes: SFV_0962 or SFV_0163

15. Enoyl-[acyl-carrier-protein] reductase (NADH) (n-C10:0), EC 2.3.1.-
   trans-Dec-2-enoyl-[acyl-carrier protein] + H+ + NADH -> NAD+ + Decanoyl-ACP (n-C10:0ACP)  (cytosol)
   Genes: SFV_1302

16. 3-oxoacyl-[acyl-carrier-protein] synthase (n-C12:0), EC 2.3.1.86
   Malonyl-[acyl-carrier protein] + H+ + Decanoyl-ACP (n-C10:0ACP) -> 3-Oxododecanoyl-[acyl-carrier protein] + acyl carrier protein + CO2  (cytosol)
   Genes: SFV_1115 or SFV_2392

17. 3-oxoacyl-[acyl-carrier-protein] reductase (n-C12:0), EC 1.1.1.100, 2.3.1.-, 2.3.1.85
   NADPH + 3-Oxododecanoyl-[acyl-carrier protein] + H+ <-> NADP+ + (R)-3-Hydroxydodecanoyl-[acyl-carrier protein]  (cytosol)
   Genes: SFV_1113

18. 3-hydroxyacyl-[acyl-carrier-protein] dehydratase (n-C12:0), EC 2.3.1.-, 2.3.1.85, 2.3.1.86
   (R)-3-Hydroxydodecanoyl-[acyl-carrier protein] -> H2O + trans-Dodec-2-enoyl-[acyl-carrier protein]  (cytosol)
   Genes: SFV_0163 or SFV_0962

19. Enoyl-[acyl-carrier-protein] reductase (NADH) (n-C12:0), EC 2.3.1.-
   trans-Dodec-2-enoyl-[acyl-carrier protein] + NADH + H+ -> NAD+ + Dodecanoyl-ACP (n-C12:0ACP)  (cytosol)
   Genes: SFV_1302

20. 3-oxoacyl-[acyl-carrier-protein] synthase (n-C14:0), EC 2.3.1.86
   Malonyl-[acyl-carrier protein] + Dodecanoyl-ACP (n-C12:0ACP) + H+ -> 3-Oxotetradecanoyl-[acyl-carrier protein] + acyl carrier protein + CO2  (cytosol)
   Genes: SFV_2392 or SFV_1115

21. 3-oxoacyl-[acyl-carrier-protein] reductase (n-C14:0), EC 1.1.1.100, 2.3.1.-, 2.3.1.85
   NADPH + 3-Oxotetradecanoyl-[acyl-carrier protein] + H+ <-> (R)-3-Hydroxytetradecanoyl-[acyl-carrier protein] + NADP+  (cytosol)
   Genes: SFV_1113

22. 3-hydroxyacyl-[acyl-carrier-protein] dehydratase (n-C14:0), EC 2.3.1.-, 2.3.1.85, 2.3.1.86
   (R)-3-Hydroxytetradecanoyl-[acyl-carrier protein] -> trans-Tetradec-2-enoyl-[acyl-carrier protein] + H2O  (cytosol)
   Genes: SFV_0962 or SFV_0163

23. Enoyl-[acyl-carrier-protein] reductase (NADH) (n-C14:0), EC 2.3.1.-
   trans-Tetradec-2-enoyl-[acyl-carrier protein] + H+ + NADH -> NAD+ + Myristoyl-ACP (n-C14:0ACP)  (cytosol)
   Genes: SFV_1302

24. 3-oxoacyl-[acyl-carrier-protein] synthase (n-C16:0), EC 2.3.1.86
   Myristoyl-ACP (n-C14:0ACP) + Malonyl-[acyl-carrier protein] + H+ -> 3-Oxohexadecanoyl-[acyl-carrier protein] + acyl carrier protein + CO2  (cytosol)
   Genes: SFV_2392 or SFV_1115

25. 3-oxoacyl-[acyl-carrier-protein] reductase (n-C16:0), EC 1.1.1.100, 2.3.1.-, 2.3.1.85
   NADPH + 3-Oxohexadecanoyl-[acyl-carrier protein] + H+ <-> NADP+ + R-3-hydroxypalmitoyl-[acyl-carrier protein]  (cytosol)
   Genes: SFV_1113

26. 3-hydroxyacyl-[acyl-carrier-protein] dehydratase (n-C16:0), EC 2.3.1.-, 2.3.1.85, 2.3.1.86
   R-3-hydroxypalmitoyl-[acyl-carrier protein] -> trans-Hexadec-2-enoyl-[acyl-carrier protein] + H2O  (cytosol)
   Genes: SFV_0962 or SFV_0163

27. Enoyl-[acyl-carrier-protein] reductase (NADH) (n-C16:0), EC 1.3.1.9
   trans-Hexadec-2-enoyl-[acyl-carrier protein] + H+ + NADH -> Palmitoyl-ACP (n-C16:0ACP) + NAD+  (cytosol)
   Genes: SFV_1302

28. 3-oxoacyl-[acyl-carrier-protein] synthase (n-C18:0), EC 2.3.1.41
   Palmitoyl-ACP (n-C16:0ACP) + Malonyl-[acyl-carrier protein] + H+ -> 3-Oxooctadecanoyl-[acyl-carrier protein] + acyl carrier protein + CO2  (cytosol)
   Genes: SFV_1115 or SFV_2392

29. 3-oxoacyl-[acyl-carrier-protein] reductase (n-C18:0), EC 1.1.1.100
   NADPH + 3-Oxooctadecanoyl-[acyl-carrier protein] + H+ <-> (R)-3-Hydroxyoctadecanoyl-[acyl-carrier protein] + NADP+  (cytosol)
   Genes: SFV_1113

30. 3-hydroxyacyl-[acyl-carrier-protein] dehydratase (n-C18:0), EC 2.3.1.-, 4.2.1.-, 4.2.1.61
   (R)-3-Hydroxyoctadecanoyl-[acyl-carrier protein] -> H2O + trans-octadec-2-enoyl-[acyl-carrier protein]  (cytosol)
   Genes: SFV_0962 or SFV_0163

31. Enoyl-[acyl-carrier-protein] reductase (NADH) (n-C18:0), EC 1.3.1.9
   trans-octadec-2-enoyl-[acyl-carrier protein] + H+ + NADH -> NAD+ + Octadecanoyl-ACP (n-C18:0ACP)  (cytosol)
   Genes: SFV_1302

32. Enoyl-[acyl-carrier-protein] reductase (NADPH) (n-C18:0), EC 1.3.1.10
   NADPH + trans-octadec-2-enoyl-[acyl-carrier protein] + H+ -> NADP+ + Octadecanoyl-ACP (n-C18:0ACP)  (cytosol)
   Genes: SFV_1302

33. Acyl-[acyl-carrier-protein] synthetase (n-C14:0), EC 6.2.1.20
   tetradecanoate (n-C14:0) + acyl carrier protein + ATP -> Diphosphate + Myristoyl-ACP (n-C14:0ACP) + AMP  (cytosol)
   Genes: SFV_2914 and SFV_1114

34. Fatty-acyl-ACP hydrolase, EC 3.1.2.14
   Myristoyl-ACP (n-C14:0ACP) + H2O -> tetradecanoate (n-C14:0) + acyl carrier protein + H+  (cytosol)
   Genes: acpH

35. Acyl-[acyl-carrier-protein] synthetase  (n-C14:1), EC 6.2.1.20
   acyl carrier protein + ATP + tetradecenoate (n-C14:1) -> Diphosphate + cis-tetradec-7-enoyl-[acyl-carrier protein] (n-C14:1) + AMP  (cytosol)
   Genes: SFV_2914 and SFV_1114

36. 3-oxoacyl-[acyl-carrier-protein] synthase (n-C16:1), EC 2.3.1.41
   Malonyl-[acyl-carrier protein] + cis-tetradec-7-enoyl-[acyl-carrier protein] (n-C14:1) + H+ -> acyl carrier protein + 3-oxo-cis-palm-9-eoyl-[acyl-carrier protein] + CO2  (cytosol)
   Genes: SFV_2392

37. 3-oxoacyl-[acyl-carrier-protein] reductase (n-C16:1), EC 1.1.1.100
   NADPH + 3-oxo-cis-palm-9-eoyl-[acyl-carrier protein] + H+ -> (R)-3-hydroxy-cis-palm-9-eoyl-[acyl-carrier protein] + NADP+  (cytosol)
   Genes: SFV_1113

38. 3-hydroxyacyl-[acyl-carrier-protein] dehydratase (n-C16:1), EC 4.2.1.61
   (R)-3-hydroxy-cis-palm-9-eoyl-[acyl-carrier protein] -> H2O + trans-3-cis-9-palmitoleoyl-[acyl-carrier protein]  (cytosol)
   Genes: SFV_0163 or SFV_0962

39. Enoyl-[acyl-carrier-protein] reductase (NADH) (n-C16:1), EC 1.3.1.9
   trans-3-cis-9-palmitoleoyl-[acyl-carrier protein] + NADH + H+ -> NAD+ + cis-hexadec-9-enoyl-[acyl-carrier protein] (n-C16:1)  (cytosol)
   Genes: SFV_1302

40. 3-oxoacyl-[acyl-carrier-protein] synthase (n-C18:1), EC 2.3.1.179
   Malonyl-[acyl-carrier protein] + cis-hexadec-9-enoyl-[acyl-carrier protein] (n-C16:1) + H+ -> 3-oxo-cis-vacc-11-enoyl-[acyl-carrier protein] + acyl carrier protein + CO2  (cytosol)
   Genes: SFV_1115

41. 3-oxoacyl-[acyl-carrier-protein] reductase (n-C18:1), EC 1.1.1.100
   NADPH + 3-oxo-cis-vacc-11-enoyl-[acyl-carrier protein] + H+ -> NADP+ + (R)-3-hydroxy-cis-vacc-11-enoyl-[acyl-carrier protein]  (cytosol)
   Genes: SFV_1113

42. 3-hydroxyacyl-[acyl-carrier-protein] dehydratase (n-C18:1), EC 4.2.1.61
   (R)-3-hydroxy-cis-vacc-11-enoyl-[acyl-carrier protein] -> trans-3-cis-11-vacceoyl-[acyl-carrier protein] + H2O  (cytosol)
   Genes: SFV_0962 or SFV_0163

43. Enoyl-[acyl-carrier-protein] reductase (NADH) (n-C18:1), EC 1.3.1.9
   H+ + NADH + trans-3-cis-11-vacceoyl-[acyl-carrier protein] -> cis-octadec-11-enoyl-[acyl-carrier protein] (n-C18:1) + NAD+  (cytosol)
   Genes: SFV_1302

44. Enoyl-[acyl-carrier-protein] reductase (NADPH) (n-C18:1), EC 1.3.1.10
   NADPH + H+ + trans-3-cis-11-vacceoyl-[acyl-carrier protein] -> cis-octadec-11-enoyl-[acyl-carrier protein] (n-C18:1) + NADP+  (cytosol)
   Genes: SFV_1302

45. Acyl-[acyl-carrier-protein] synthetase  (n-C16:0), EC 6.2.1.20
   Hexadecanoate (n-C16:0) + acyl carrier protein + ATP -> Palmitoyl-ACP (n-C16:0ACP) + Diphosphate + AMP  (cytosol)
   Genes: SFV_2914 and SFV_1114

46. Fatty-acyl-ACP hydrolase, EC 3.1.2.14
   Palmitoyl-ACP (n-C16:0ACP) + H2O -> acyl carrier protein + Hexadecanoate (n-C16:0) + H+  (cytosol)
   Genes: acpH

47. Acyl-[acyl-carrier-protein] synthetase  (n-C16:1)
   acyl carrier protein + ATP + Hexadecenoate (n-C16:1) -> cis-hexadec-9-enoyl-[acyl-carrier protein] (n-C16:1) + Diphosphate + AMP  (cytosol)
   Genes: SFV_2914 and SFV_1114

48. Fatty-acyl-ACP hydrolase, EC 3.1.2.14
   H2O + cis-hexadec-9-enoyl-[acyl-carrier protein] (n-C16:1) -> acyl carrier protein + Hexadecenoate (n-C16:1) + H+  (cytosol)
   Genes: acpH

49. Acyl-[acyl-carrier-protein] synthetase  (n-C18:1)
   acyl carrier protein + octadecenoate (n-C18:1) + ATP -> Diphosphate + AMP + cis-octadec-11-enoyl-[acyl-carrier protein] (n-C18:1)  (cytosol)
   Genes: SFV_2914 and SFV_1114

50. Acyl-[acyl-carrier-protein] synthetase  (n-C18:0), EC 6.2.1.20
   acyl carrier protein + ATP + octadecanoate (n-C18:0) -> Diphosphate + Octadecanoyl-ACP (n-C18:0ACP) + AMP  (cytosol)
   Genes: SFV_2914 and SFV_1114

51. Acyl-[acyl-carrier-protein] synthetase  (n-C12:0), EC 6.2.1.
   acyl carrier protein + Dodecanoate (n-C12:0) + ATP -> Diphosphate + AMP + Dodecanoyl-ACP (n-C12:0ACP)  (cytosol)
   Genes: SFV_2914 and SFV_1114

52. Fatty-acyl-ACP hydrolase, EC 3.1.2.21
   H2O + Dodecanoyl-ACP (n-C12:0ACP) -> acyl carrier protein + H+ + Dodecanoate (n-C12:0)  (cytosol)
   Genes: acpH

53. Acyl-[acyl-carrier-protein] synthetase  (n-C10:0), EC 6.2.1.20
   Decanoate (n-C10:0) + acyl carrier protein + ATP -> Diphosphate + AMP + Decanoyl-ACP (n-C10:0ACP)  (cytosol)
   Genes: SFV_2914 and SFV_1114

54. Fatty-acyl-ACP hydrolase, EC 3.1.2.21
   H2O + Decanoyl-ACP (n-C10:0ACP) -> Decanoate (n-C10:0) + acyl carrier protein + H+  (cytosol)
   Genes: acpH

55. Acyl-[acyl-carrier-protein] synthetase  (n-C8:0), EC 6.2.1.
   acyl carrier protein + octanoate (n-C8:0) + ATP -> Octanoyl-ACP (n-C8:0ACP) + Diphosphate + AMP  (cytosol)
   Genes: SFV_2914 and SFV_1114

56. Fatty-acyl-ACP hydrolase, EC 3.1.2.21
   Octanoyl-ACP (n-C8:0ACP) + H2O -> acyl carrier protein + octanoate (n-C8:0) + H+  (cytosol)
   Genes: acpH

57. Enoyl-[acyl-carrier-protein] reductase (NADPH) (n-C16:1), EC 1.3.1.10
   NADPH + trans-3-cis-9-palmitoleoyl-[acyl-carrier protein] + H+ -> NADP+ + cis-hexadec-9-enoyl-[acyl-carrier protein] (n-C16:1)  (cytosol)
   Genes: SFV_1302

58. Fatty-acyl-ACP hydrolase, EC 3.1.2.14
   H2O + cis-tetradec-7-enoyl-[acyl-carrier protein] (n-C14:1) -> acyl carrier protein + H+ + tetradecenoate (n-C14:1)  (cytosol)
   Genes: acpH

59. Enoyl-[acyl-carrier-protein] reductase (NADPH) (n-C16:0), EC 1.3.1.10
   NADPH + trans-Hexadec-2-enoyl-[acyl-carrier protein] + H+ -> Palmitoyl-ACP (n-C16:0ACP) + NADP+  (cytosol)
   Genes: SFV_1302

60. Enoyl-[acyl-carrier-protein] reductase (NADPH) (n-C14:0), EC 2.3.1.86
   NADPH + trans-Tetradec-2-enoyl-[acyl-carrier protein] + H+ -> NADP+ + Myristoyl-ACP (n-C14:0ACP)  (cytosol)
   Genes: SFV_1302

61. Enoyl-[acyl-carrier-protein] reductase (NADPH) (n-C12:0), EC 2.3.1.86
   NADPH + trans-Dodec-2-enoyl-[acyl-carrier protein] + H+ -> NADP+ + Dodecanoyl-ACP (n-C12:0ACP)  (cytosol)
   Genes: SFV_1302

62. Enoyl-[acyl-carrier-protein] reductase (NADPH) (n-C10:0), EC 2.3.1.86
   NADPH + H+ + trans-Dec-2-enoyl-[acyl-carrier protein] -> NADP+ + Decanoyl-ACP (n-C10:0ACP)  (cytosol)
   Genes: SFV_1302

63. Trans-2-decenoyl-ACP isomerase
   trans-Dec-2-enoyl-[acyl-carrier protein] <-> cis-dec-3-enoyl-[acyl-carrier protein] (n-C10:1)  (cytosol)
   Genes: SFV_0962

64. 3-oxoacyl-[acyl-carrier-protein] synthase (n-C12:1), EC 2.3.1.41
   cis-dec-3-enoyl-[acyl-carrier protein] (n-C10:1) + Malonyl-[acyl-carrier protein] + H+ -> CO2 + 3-oxo-cis-dodec-5-enoyl-[acyl-carrier protein] + acyl carrier protein  (cytosol)
   Genes: SFV_2392

65. 3-oxoacyl-[acyl-carrier-protein] reductase (n-C12:1), EC 1.1.1.100
   NADPH + H+ + 3-oxo-cis-dodec-5-enoyl-[acyl-carrier protein] -> (R)-3-hydroxy-cis-dodec-5-enoyl-[acyl-carrier protein] + NADP+  (cytosol)
   Genes: SFV_1113

66. 3-hydroxyacyl-[acyl-carrier-protein] dehydratase (n-C12:1), EC 4.2.1.61
   (R)-3-hydroxy-cis-dodec-5-enoyl-[acyl-carrier protein] -> H2O + trans-3-cis-5-dodecenoyl-[acyl-carrier protein]  (cytosol)
   Genes: SFV_0163 or SFV_0962

67. Enoyl-[acyl-carrier-protein] reductase (NADH) (n-C12:1), EC 1.3.1.9
   trans-3-cis-5-dodecenoyl-[acyl-carrier protein] + H+ + NADH -> cis-dodec-5-enoyl-[acyl-carrier protein] (n-C12:1) + NAD+  (cytosol)
   Genes: SFV_1302

68. 3-oxoacyl-[acyl-carrier-protein] synthase (n-C14:1), EC 2.3.1.41
   cis-dodec-5-enoyl-[acyl-carrier protein] (n-C12:1) + Malonyl-[acyl-carrier protein] + H+ -> CO2 + acyl carrier protein + 3-oxo-cis-myristol-7-eoyl-[acyl-carrier protein]  (cytosol)
   Genes: SFV_2392

69. 3-oxoacyl-[acyl-carrier-protein] reductase (n-C14:1), EC 1.1.1.100
   NADPH + 3-oxo-cis-myristol-7-eoyl-[acyl-carrier protein] + H+ -> (R)-3-hydroxy-cis-myristol-7-eoyl-[acyl-carrier protein] + NADP+  (cytosol)
   Genes: SFV_1113

70. 3-hydroxyacyl-[acyl-carrier-protein] dehydratase (n-C14:1), EC 4.2.1.61
   (R)-3-hydroxy-cis-myristol-7-eoyl-[acyl-carrier protein] -> H2O + trans-3-cis-7-myristoleoyl-[acyl-carrier protein]  (cytosol)
   Genes: SFV_0962 or SFV_0163

71. Enoyl-[acyl-carrier-protein] reductase (NADH) (n-C14:1), EC 1.3.1.9
   H+ + NADH + trans-3-cis-7-myristoleoyl-[acyl-carrier protein] -> NAD+ + cis-tetradec-7-enoyl-[acyl-carrier protein] (n-C14:1)  (cytosol)
   Genes: SFV_1302

72. Enoyl-[acyl-carrier-protein] reductase (NADPH) (n-C14:1), EC 1.3.1.10
   NADPH + trans-3-cis-7-myristoleoyl-[acyl-carrier protein] + H+ -> NADP+ + cis-tetradec-7-enoyl-[acyl-carrier protein] (n-C14:1)  (cytosol)
   Genes: SFV_1302

73. Enoyl-[acyl-carrier-protein] reductase (NADPH) (n-C12:1), EC 1.3.1.10
   NADPH + trans-3-cis-5-dodecenoyl-[acyl-carrier protein] + H+ -> cis-dodec-5-enoyl-[acyl-carrier protein] (n-C12:1) + NADP+  (cytosol)
   Genes: SFV_1302

74. Enoyl-[acyl-carrier-protein] reductase (NADPH) (n-C8:0), EC 2.3.1.86
   NADPH + H+ + trans-Oct-2-enoyl-[acyl-carrier protein] -> Octanoyl-ACP (n-C8:0ACP) + NADP+  (cytosol)
   Genes: SFV_1302

75. Enoyl-[acyl-carrier-protein] reductase (NADPH) (n-C6:0), EC 2.3.1.86
   NADPH + trans-Hex-2-enoyl-[acyl-carrier protein] + H+ -> Hexanoyl-ACP (n-C6:0ACP) + NADP+  (cytosol)
   Genes: SFV_1302

76. Enoyl-[acyl-carrier-protein] reductase (NADPH) (n-C4:0), EC 2.3.1.86
   NADPH + But-2-enoyl-[acyl-carrier protein] + H+ -> NADP+ + Butyryl-ACP (n-C4:0ACP)  (cytosol)
   Genes: SFV_1302

77. D-alanine-D-alanine ligase (reversible), EC 6.3.2.4
   2 D-Alanine + ATP <-> D-Alanyl-D-alanine + H+ + ADP + Phosphate  (cytosol)
   Genes: SFV_0344 or SFV_0085

78. UDP-N-acetylmuramoyl-L-alanyl-D-glutamyl-meso-2,6-diaminopimeloyl-D-alanyl-D-alanine synthetase, EC 6.3.2.10
   D-Alanyl-D-alanine + UDP-N-acetylmuramoyl-L-alanyl-D-gamma-glutamyl-meso-2,6-diaminopimelate + ATP -> Phosphate + H+ + ADP + UDP-N-acetylmuramoyl-L-alanyl-D-glutamyl-meso-2,6-diaminopimeloyl-D-alanyl-D-alanine  (cytosol)
   Genes: SFV_0079

79. Phospho-N-acetylmuramoyl-pentapeptide-transferase (meso-2,6-diaminopimelate), EC 2.7.8.13
   Undecaprenyl phosphate + UDP-N-acetylmuramoyl-L-alanyl-D-glutamyl-meso-2,6-diaminopimeloyl-D-alanyl-D-alanine -> Undecaprenyl-diphospho-N-acetylmuramoyl-L-alanyl-D-glutamyl-meso-2,6-diaminopimeloyl-D-alanyl-D-alanine + UMP  (cytosol)
   Genes: SFV_0080

80. UDP-N-acetylglucosamine-N-acetylmuramyl-(pentapeptide)pyrophosphoryl-undecaprenol N-acetylglucosamine transferase, EC 2.4.1.227
   Undecaprenyl-diphospho-N-acetylmuramoyl-L-alanyl-D-glutamyl-meso-2,6-diaminopimeloyl-D-alanyl-D-alanine + UDP-N-acetyl-D-glucosamine -> UDP + H+ + Undecaprenyl-diphospho-N-acetylmuramoyl-(N-acetylglucosamine)-L-ala-D-glu-meso-2,6-diaminopimeloyl-D-ala-D-ala  (cytosol)
   Genes: SFV_0083

81. Fatty-acid-CoA ligase (decanoate transport via vectoral Co-A coupling)
   H+ [periplasm] + CoA [cytosol] + Decanoate (n-C10:0) [periplasm] + ATP [cytosol] -> Diphosphate [cytosol] + AMP [cytosol] + H+ [cytosol] + Decanoyl-CoA (n-C10:0CoA) [cytosol]
   Genes: SFV_1424 or SFV_1523

82. Fatty-acid-CoA thioesterase (decanoate), EC 3.1.2.2
   H2O + Decanoyl-CoA (n-C10:0CoA) -> Decanoate (n-C10:0) + CoA + H+  (cytosol)
   Genes: SFV_0426

83. Fatty-acid-CoA ligase (dodecanoate transport via vectoral Co-A coupling)
   CoA [cytosol] + H+ [periplasm] + ATP [cytosol] + Dodecanoate (n-C12:0) [periplasm] -> Diphosphate [cytosol] + AMP [cytosol] + Dodecanoyl-CoA (n-C12:0CoA) [cytosol] + H+ [cytosol]
   Genes: SFV_1523 or SFV_1424

84. Fatty-acid-CoA thioesterase (dodecanoate), EC 3.1.2.2
   H2O + Dodecanoyl-CoA (n-C12:0CoA) -> CoA + H+ + Dodecanoate (n-C12:0)  (cytosol)
   Genes: SFV_0426

85. Fatty-acid-CoA ligase (tetradecanoate transport via vectoral Co-A coupling)
   CoA [cytosol] + tetradecanoate (n-C14:0) [periplasm] + H+ [periplasm] + ATP [cytosol] -> Diphosphate [cytosol] + Tetradecanoyl-CoA (n-C14:0CoA) [cytosol] + AMP [cytosol] + H+ [cytosol]
   Genes: SFV_1523 or SFV_1424

86. Fatty-acid-CoA thioesterase (tetradecanoate), EC 3.1.2.2
   H2O + Tetradecanoyl-CoA (n-C14:0CoA) -> tetradecanoate (n-C14:0) + CoA + H+  (cytosol)
   Genes: SFV_0426

87. Fatty-acid-CoA ligase (tetradecenoate transport via vectoral Co-A coupling)
   tetradecenoate (n-C14:1) [periplasm] + H+ [periplasm] + CoA [cytosol] + ATP [cytosol] -> AMP [cytosol] + Tetradecenoyl-CoA (n-C14:1CoA) [cytosol] + H+ [cytosol] + Diphosphate [cytosol]
   Genes: SFV_1523 or SFV_1424

88. Fatty-acid-CoA thioesterase (tetradecenoate)
   H2O + Tetradecenoyl-CoA (n-C14:1CoA) -> CoA + H+ + tetradecenoate (n-C14:1)  (cytosol)
   Genes: SFV_0426

89. Fatty-acid-CoA ligase (hexadecanoate transport via vectoral Co-A coupling)
   CoA [cytosol] + Hexadecanoate (n-C16:0) [periplasm] + H+ [periplasm] + ATP [cytosol] -> Palmitoyl-CoA (n-C16:0CoA) [cytosol] + Diphosphate [cytosol] + AMP [cytosol] + H+ [cytosol]
   Genes: SFV_1523 or SFV_1424

90. Fatty-acid-CoA thioesterase (hexadecanoate), EC 3.1.2.2, 3.1.2.22
   Palmitoyl-CoA (n-C16:0CoA) + H2O -> CoA + Hexadecanoate (n-C16:0) + H+  (cytosol)
   Genes: SFV_0426

91. Fatty-acid-CoA ligase (hexadecenoate transport via vectoral Co-A coupling)
   CoA [cytosol] + H+ [periplasm] + ATP [cytosol] + Hexadecenoate (n-C16:1) [periplasm] -> Hexadecenoyl-CoA (n-C16:1CoA) [cytosol] + Diphosphate [cytosol] + AMP [cytosol] + H+ [cytosol]
   Genes: SFV_1424 or SFV_1523

92. Fatty-acid-CoA thioesterase (hexadecenoate)
   Hexadecenoyl-CoA (n-C16:1CoA) + H2O -> CoA + H+ + Hexadecenoate (n-C16:1)  (cytosol)
   Genes: SFV_0426

93. Fatty-acid-CoA ligase (octadecanoate transport via vectoral Co-A coupling)
   CoA [cytosol] + H+ [periplasm] + octadecanoate (n-C18:0) [periplasm] + ATP [cytosol] -> Stearoyl-CoA (n-C18:0CoA) [cytosol] + AMP [cytosol] + H+ [cytosol] + Diphosphate [cytosol]
   Genes: SFV_1523 or SFV_1424

94. Fatty-acid-CoA thioesterase (octadecanoate), EC 3.1.2.2
   Stearoyl-CoA (n-C18:0CoA) + H2O -> octadecanoate (n-C18:0) + CoA + H+  (cytosol)
   Genes: SFV_0426

95. Fatty-acid-CoA ligase (octadecenoate transport via vectoral Co-A coupling)
   CoA [cytosol] + H+ [periplasm] + ATP [cytosol] + octadecenoate (n-C18:1) [periplasm] -> Diphosphate [cytosol] + AMP [cytosol] + Octadecenoyl-CoA (n-C18:1CoA) [cytosol] + H+ [cytosol]
   Genes: SFV_1424 or SFV_1523

96. Fatty-acid-CoA thioesterase (octadecenoate)
   Octadecenoyl-CoA (n-C18:1CoA) + H2O -> CoA + H+ + octadecenoate (n-C18:1)  (cytosol)
   Genes: SFV_0426

97. Fatty-acid-CoA ligase (hexanoate transport via vectoral Co-A coupling)
   H+ [periplasm] + Hexanoate (n-C6:0) [periplasm] + CoA [cytosol] + ATP [cytosol] -> AMP [cytosol] + Hexanoyl-CoA (n-C6:0CoA) [cytosol] + H+ [cytosol] + Diphosphate [cytosol]
   Genes: SFV_1424 or SFV_1523

98. Fatty-acid-CoA thioesterase (hexanoate)
   H2O + Hexanoyl-CoA (n-C6:0CoA) -> CoA + H+ + Hexanoate (n-C6:0)  (cytosol)
   Genes: SFV_0426

99. Fatty-acid-CoA ligase (octanoate transport via vectoral Co-A coupling)
   CoA [cytosol] + octanoate (n-C8:0) [periplasm] + H+ [periplasm] + ATP [cytosol] -> Diphosphate [cytosol] + Octanoyl-CoA (n-C8:0CoA) [cytosol] + AMP [cytosol] + H+ [cytosol]
   Genes: SFV_1424 or SFV_1523

100. Fatty-acid-CoA thioesterase (octanoate)
   H2O + Octanoyl-CoA (n-C8:0CoA) -> CoA + octanoate (n-C8:0) + H+  (cytosol)
   Genes: SFV_0426

101. Glucosamine-1-phosphate N-acetyltransferase, EC 2.3.1.157, 2.3.1.4
   D-Glucosamine 1-phosphate + Acetyl-CoA -> CoA + H+ + N-Acetyl-D-glucosamine 1-phosphate  (cytosol)
   Genes: SFV_3756

102. UDP-N-acetylglucosamine diphosphorylase, EC 2.7.7.23
   UTP + N-Acetyl-D-glucosamine 1-phosphate + H+ -> Diphosphate + UDP-N-acetyl-D-glucosamine  (cytosol)
   Genes: SFV_3756

103. UDP-N-acetylglucosamine:undecaprenylphosphate N-acetylglucosamine -1-phosphate transferase
   UDP-N-acetyl-D-glucosamine + Undecaprenyl phosphate -> Undecaprenyl diphospho N-acetyl-glucosamine + UMP  (cytosol)
   Genes: SFV_3720

104. UDP-N-acetyl-D-mannosaminuronic acid transferase, EC 2.4.1.180
   Undecaprenyl diphospho N-acetyl-glucosamine + UDP-N-acetyl-D-mannosaminouronate -> UDP + Undecaprenyl-diphospho-N-acetylglucosamine-N-acetylmannosaminuronate + H+  (cytosol)
   Genes: SFV_3709

105. DTDP-N-4-acetamido-4,6-dideoxy-D-galactose transferase, EC 2.4.1.325
   Undecaprenyl-diphospho-N-acetylglucosamine-N-acetylmannosaminuronate + dTDP-4-acetamido-4,6-dideoxy-D-galactose -> H+ + dTDP + Undecaprenyl-diphospho N-acetylglucosamine-N-acetylmannosaminuronate-N-acetamido-4,6-dideoxy-D-galactose  (cytosol)
   Genes: SFV_3711

106. UDP-N-acetylglucosamine 2-epimerase, EC 5.1.3.14
   UDP-N-acetyl-D-glucosamine <-> UDP-N-acetyl-D-mannosamine  (cytosol)
   Genes: SFV_3718

107. UDP-N-acetyl-D-mannosamine oxidoreductase, EC 1.1.1.336
   H2O + 2 NAD+ + UDP-N-acetyl-D-mannosamine -> UDP-N-acetyl-D-mannosaminouronate + 3 H+ + 2 NADH  (cytosol)
   Genes: SFV_3717

108. UDP-N-acetylglucosamine 1-carboxyvinyltransferase, EC 2.5.1.7
   Phosphoenolpyruvate + UDP-N-acetyl-D-glucosamine -> UDP-N-acetyl-3-O-(1-carboxyvinyl)-D-glucosamine + Phosphate  (cytosol)
   Genes: SFV_3219

109. UDP-N-acetylenolpyruvoylglucosamine reductase, EC 1.3.1.98
   NADPH + UDP-N-acetyl-3-O-(1-carboxyvinyl)-D-glucosamine + H+ -> NADP+ + UDP-N-acetylmuramate  (cytosol)
   Genes: SFV_4045

110. UDP-N-acetylmuramoyl-L-alanine synthetase, EC 6.3.2.8
   UDP-N-acetylmuramate + L-Alanine + ATP -> UDP-N-acetylmuramoyl-L-alanine + Phosphate + ADP + H+  (cytosol)
   Genes: SFV_0084

111. UDP-N-acetylmuramoyl-L-alanyl-D-glutamate synthetase, EC 6.3.2.9
   UDP-N-acetylmuramoyl-L-alanine + D-Glutamate + ATP -> UDP-N-acetylmuramoyl-L-alanyl-D-glutamate + ADP + Phosphate + H+  (cytosol)
   Genes: SFV_0081

112. UDP-N-acetylmuramoyl-L-alanyl-D-glutamyl-meso-2,6-diaminopimelate synthetase, EC 6.3.2.13
   ATP + meso-2,6-Diaminoheptanedioate + UDP-N-acetylmuramoyl-L-alanyl-D-glutamate -> Phosphate + UDP-N-acetylmuramoyl-L-alanyl-D-gamma-glutamyl-meso-2,6-diaminopimelate + H+ + ADP  (cytosol)
   Genes: SFV_0078

113. Glucose-1-phosphate thymidylyltransferase, EC 2.7.7.24
   dTTP + D-Glucose 1-phosphate + H+ -> Diphosphate + dTDPglucose  (cytosol)
   Genes: SFV_2096 or SFV_3715

114. DTDPglucose 4,6-dehydratase, EC 4.2.1.46
   dTDPglucose -> dTDP-4-dehydro-6-deoxy-D-glucose + H2O  (cytosol)
   Genes: SFV_3716 or SFV_2098

115. DTDP-4-amino-4,6-dideoxy-D-glucose transaminase, EC 2.6.1.59
   dTDP-4-dehydro-6-deoxy-D-glucose + L-Glutamate -> dTDP-4-amino-4,6-dideoxy-D-galactose + 2-Oxoglutarate  (cytosol)
   Genes: SFV_3713

116. DTDP-4-amino-4,6-dideoxy-D-glucose acetyltransferase, EC 2.3.1.210
   dTDP-4-amino-4,6-dideoxy-D-galactose + Acetyl-CoA -> CoA + H+ + dTDP-4-acetamido-4,6-dideoxy-D-galactose  (cytosol)
   Genes: SFV_3714

117. DTDP-4-dehydrorhamnose 3,5-epimerase, EC 5.1.3.13
   dTDP-4-dehydro-6-deoxy-D-glucose -> dTDP-4-dehydro-6-deoxy-L-mannose  (cytosol)
   Genes: SFV_2095

118. DTDP-4-dehydrorhamnose reductase, EC 1.1.1.133
   NADPH + H+ + dTDP-4-dehydro-6-deoxy-L-mannose -> NADP+ + dTDP-L-rhamnose  (cytosol)
   Genes: SFV_2097

119. UTP-glucose-1-phosphate uridylyltransferase (irreversible), EC 2.7.7.64, 2.7.7.9
   UTP + D-Glucose 1-phosphate + H+ -> UDPglucose + Diphosphate  (cytosol)
   Genes: SFV_1249

120. Glutamine-fructose-6-phosphate transaminase, EC 2.6.1.16
   D-Fructose 6-phosphate + L-Glutamine -> D-Glucosamine 6-phosphate + L-Glutamate  (cytosol)
   Genes: SFV_3755

121. Phosphoglucosamine mutase, EC 5.4.2.10
   D-Glucosamine 1-phosphate <-> D-Glucosamine 6-phosphate  (cytosol)
   Genes: SFV_3206

122. Glutamate racemase, EC 5.1.1.3
   D-Glutamate <-> L-Glutamate  (cytosol)
   Genes: SFV_4040

123. Myo-inositol 1-phosphatase, EC 3.1.3.25
   H2O + 1D-myo-Inositol 1-phosphate -> myo-Inositol + Phosphate  (cytosol)
   Genes: SFV_2581

124. Undecaprenyl-diphosphatase
   H2O + Undecaprenyl diphosphate -> Undecaprenyl phosphate + H+ + Phosphate  (cytosol)
   Genes: SFV_0826 or SFV_1291 or SFV_3097

125. Undecaprenyl phosphate 4-amino-4-deoxy L-arabinose synthase
   Undecaprenyl phosphate + uridine 5''-diphospho-{beta}-4-deoxy-4-amino-L-arabinose -> undecaprenyl phosphate-4-amino-4-deoxy-L-arabinose + UDP  (cytosol)
   Genes: SFV_2324

126. Undecaprenyl-diphosphatase (periplasm)
   Undecaprenyl diphosphate + H2O -> Undecaprenyl phosphate + H+ + Phosphate  (periplasm)
   Genes: SFV_1291 or SFV_3097 or SFV_0826

127. GDP-4-dehydro-6-deoxy-D-mannose epimerase, EC 5
   GDP-4-dehydro-6-deoxy-D-mannose -> GDP-4-oxo-L-fucose  (cytosol)
   Genes: SFV_2109

128. GDP-4-oxo-L-fucose reductase, EC 1.1.1.271
   NADPH + GDP-4-oxo-L-fucose + H+ -> GDP-L-fucose + NADP+  (cytosol)
   Genes: SFV_2109

129. GDP-mannose mannosyl hydrolase
   GDP-D-mannose + H2O -> D-Mannose + GDP + H+  (cytosol)
   Genes: SFV_2108

130. GDP-mannose phyrophosphatase, EC 3.6.1.-, 3.6.1.21
   H2O + GDP-D-mannose -> GMP + D-Mannose 1-phosphate + 2 H+  (cytosol)
   Genes: SFV_2511

131. Mannose-1-phosphate guanylyltransferase (GDP), EC 2.7.7.22
   D-Mannose 1-phosphate + GDP + H+ -> GDP-D-mannose + Phosphate  (cytosol)
   Genes: SFV_2106

132. GDP-D-mannose dehydratase, EC 4.2.1.47
   GDP-D-mannose -> H2O + GDP-4-dehydro-6-deoxy-D-mannose  (cytosol)
   Genes: SFV_2110

Genes: SFV_0962, SFV_0163, SFV_1113, SFV_2392, SFV_1115, SFV_2914, SFV_1114, SFV_3711, SFV_3720, SFV_3709, SFV_0344, SFV_0085, SFV_1302, acpH, SFV_0426, SFV_1424, SFV_1523, SFV_3756, SFV_2096, SFV_3715, SFV_1249, SFV_2109, SFV_2108, SFV_2511, SFV_3755, SFV_4040, SFV_2110, SFV_2106, SFV_2581, SFV_0080, SFV_3206, SFV_3714, SFV_3713, SFV_2097, SFV_3716, SFV_2098, SFV_0078, SFV_3717, SFV_3718, SFV_3219, SFV_0083, SFV_0081, SFV_0084, SFV_4045, SFV_0826, SFV_1291, SFV_3097, SFV_0079, SFV_2324, SFV_2095